One subsystem of GCF_009874055.1 (pascalaldo/bigg_models_data), a genome-scale metabolic model of an organism or community that the file does not name: 5 reactions and 1 gene.
The model file names no subsystems; reactions are grouped by the subsystem or pathway that their identifiers have in BiGG, VMH, KEGG or MetaCyc, so a group may be only a fragment of its pathway.

- Crotonoyl-CoA + H+ + NADH → Butanoyl-CoA + NAD+ in the cytosol. Acyl-CoA dehydrogenase (butanoyl-CoA) (EC 1.3.1.44, 1.3.1.9, 1.3.99.2), encoded by CLOINNGCF_009874055_03400.
- H+ + Trans-Hex-2-enoyl-CoA + NADH ⇌ Hexanoyl-CoA (n-C6:0CoA) + NAD+ in the cytosol. Acyl-CoA dehydrogenase (hexanoyl-CoA) (EC 1.3.1.44), encoded by CLOINNGCF_009874055_03400.
- NAD+ + Octanoyl-CoA (n-C8:0CoA) ⇌ H+ + NADH + Trans-Oct-2-enoyl-CoA in the cytosol. Acyl-CoA dehydrogenase (octanoyl-CoA) (EC 1.3.99.3), encoded by CLOINNGCF_009874055_03400.
- ATP + CoA + Tetradecanoate (n-C14:0) → AMP + Diphosphate + Tetradecanoyl-CoA (n-C14:0CoA) in the cytosol. Fatty acid  CoA ligase  tetradecanoate, no gene assigned.
- NAD+ + Tetradecanoyl-CoA (n-C14:0CoA) ⇌ H+ + NADH + Trans-Tetradec-2-enoyl-CoA in the cytosol. Acyl-CoA dehydrogenase (tetradecanoyl-CoA) (EC 1.3.99.3), encoded by CLOINNGCF_009874055_03400.

Subsystem: Fatty Acid Degradation